One subsystem of ecoli_k12_genome (kshitijtandon/fisabio-gapseq-workshop), a genome-scale metabolic model of an organism or community that the file does not name: 7 reactions and 9 genes.

1. 4-hydroxybenzaldehyde:NAD+ oxidoreductase, EC 1.2.1.64
   H2O + NAD + p-Hydroxybenzaldehyde <=> 2 H+ + NADH + 4-Hydroxybenzoate  (cytosol)
   Genes: NP_414846.1 or NP_415816.1 or NP_415903.4 or NP_415933.1 or NP_415961.1 or NP_416042.2 or NP_417147.1 or NP_418045.4
   KEGG R01293; MetaNetX MNXR105209

2. Benzaldehyde:NAD+ oxidoreductase, EC 1.2.1.29
   H2O + NAD + Benzaldehyde <=> 2 H+ + NADH + Benzoate  (cytosol)
   Genes: NP_414846.1 or NP_415816.1 or NP_415903.4 or NP_415933.1 or NP_415961.1 or NP_416042.2 or NP_417147.1 or NP_418045.4
   KEGG R01419, R01486; MetaNetX MNXR96365

3. p-Methylbenzaldehyde:NADP+ oxidoreductase, EC 1.2.1.28
   H2O + NADP + p-Tolualdehyde <=> 2 H+ + NADPH + Toluate  (cytosol)
   Genes: NP_414846.1 or NP_415816.1 or NP_415933.1 or NP_415961.1 or NP_416042.2 or NP_417147.1 or NP_418045.4
   KEGG R05289; MetaNetX MNXR109459

4. rxn03934, EC 1.2.1.28
   H2O + NADP + o-Tolualdehyde <=> 2 H+ + NADPH + o-Toluate  (cytosol)
   Genes: NP_414846.1 or NP_415816.1 or NP_415933.1 or NP_415961.1 or NP_416042.2 or NP_417147.1 or NP_418045.4
   KEGG R05663; MetaNetX MNXR109745

5. rxn03935, EC 1.2.1.28
   H2O + NADP + m-Tolualdehyde <=> 2 H+ + NADPH + m-toluate  (cytosol)
   Genes: NP_414846.1 or NP_415816.1 or NP_415933.1 or NP_415961.1 or NP_416042.2 or NP_417147.1 or NP_418045.4
   KEGG R05664; MetaNetX MNXR109746

6. (S)-2-hydroxy-2-phenylacetate:acceptor 2-oxidoreductase, EC 1.1.99.31
   H+ + FMN + (S)-Mandelate => FMNH2 + Benzoylformate  (cytosol)
   Genes: NP_418062.1
   KEGG R07664; MetaNetX MNXR111259

7. 3-hydroxybenzaldehyde:NAD+ oxidoreductase, EC 1.2.1.64
   H2O + NAD + 3-Hydroxybenzaldehyde <=> 2 H+ + NADH + 3-Hydroxybenzoate  (cytosol)
   Genes: NP_414846.1 or NP_415816.1 or NP_415903.4 or NP_415933.1 or NP_415961.1 or NP_416042.2 or NP_417147.1 or NP_418045.4
   KEGG R07667; MetaNetX MNXR111262

Genes: NP_414846.1, NP_415816.1, NP_415903.4, NP_415933.1, NP_415961.1, NP_416042.2, NP_417147.1, NP_418045.4, NP_418062.1

Subsystem: mandelate degradation I